Biosynthesis of ansamycins in Synechococcus sp. (strain CC9605)
Subsystem of Path2Models BMID000000140569, a genome-scale metabolic model of Synechococcus sp. (strain CC9605). It holds 1 reaction and 1 gene.
The model assigns no subsystems; reactions are grouped by the KEGG pathway of their KEGG reaction, so a group may be only a fragment of its pathway. Arrows are two-way because the pipeline did not curate directions.

1. sedoheptulose-7-phosphate:D-glyceraldehyde-3-phosphate glycolaldehydetransferase (MNXR60191_i), EC 2.2.1.-, 2.2.1.1
   sedoheptulose 7-phosphate(2-) + 1-deoxy-1-imino-D-erythrose 4-phosphate <=> 3-amino-3-deoxy-D-fructose 6-phosphate + D-ribose 5-phosphate  (intracellular)
   Genes: Syncc9605_0124